Path2Models BMID000000140762: Riboflavin metabolism
Organism: Chlorobium phaeobacteroides (strain DSM 266)
15 reactions and 19 genes.
The model assigns no subsystems; reactions are grouped by the KEGG pathway of their KEGG reaction, so a group may be only a fragment of its pathway. Arrows are two-way because the pipeline did not curate directions.

reaction | equation | compartment | EC | gene rule | PMID
MNXR55426_i: ATP:FMN adenylyltransferase | H(+) + ATP + flavin mononucleotide <=> diphosphate(3-) + FAD | intracellular | 2.7.7.2 | Cpha266_0372 or MetaCyc_GHX4_380_MONOMER | -
MNXR2835_i: GTP 7,8-8,9-dihydrolase (diphosphate-forming) | 3 H2O + GTP <=> 2 H(+) + diphosphate(3-) + formate + 2,5-diamino-4-hydroxy-6-(5-phosphonatoribosylamino)pyrimidine(3-) | intracellular | 3.5.4.25 | Cpha266_0600 or MetaCyc_GHX4_746_MONOMER or MetaCyc_GHX4_611_MONOMER | -
MNXR1583_i: 2,5-Diamino-6-hydroxy-4-(5-phosphoribosylamino)-pyrimidine 2-aminohydrolase | H(+) + H2O + 2,5-diamino-4-hydroxy-6-(5-phosphonatoribosylamino)pyrimidine(3-) <=> NH4(+) + 5-amino-6-(5-phospho-D-ribosylamino)uracil | intracellular | 3.5.4.26 | Cpha266_0944 or MetaCyc_GHX4_967_MONOMER | -
MNXR745_i: 5-amino-6-(5-phosphoribitylamino)uracil:NADP+ 1'-oxidoreductase | H(+) + 5-amino-6-(5-phospho-D-ribosylamino)uracil + NADPH <=> 5-amino-6-(5-phospho-D-ribitylamino)uracil + NADP(+) | intracellular | 1.1.1.193 | Cpha266_0944 or MetaCyc_GHX4_967_MONOMER | -
MNXR4352_i: R07280 | 5-amino-6-(D-ribitylamino)uracil + phosphate <=> 5-amino-6-(5-phospho-D-ribitylamino)uracil + H2O | intracellular | 3.1.3.- | - | -
MNXR55424_i: FMNH2:NADP+ oxidoreductase | 2 H(+) + flavin mononucleotide + NADPH <=> FMNH2 + NADP(+) | intracellular | 1.5.1.-, 1.5.1.29, 1.5.1.38, 1.5.1.39 | MetaCyc_GHX4_63_MONOMER or MetaCyc_GHX4_808_MONOMER or MetaCyc_GHX4_1998_MONOMER | -
MNXR18583_i: R09083 | 5,6-dimethylbenzimidazole + H2O + D-erythrose 4-phosphate(2-) <=> FMNH2 + dioxygen | intracellular | 1.14.99.40 | Cpha266_1116 | -
MNXR55427_i: FMNH2:NAD+ oxidoreductase | 2 H(+) + NADH(2-) + flavin mononucleotide <=> FMNH2 + NAD(+) | intracellular | 1.5.1.-, 1.5.1.29, 1.5.1.39, 1.5.1.41, 1.5.1.42 | MetaCyc_GHX4_777_MONOMER or MetaCyc_GHX4_1597_MONOMER or MetaCyc_GHX4_2016_MONOMER | -
MNXR55201_i: D-ribulose 5-phosphate formate-lyase (L-3,4-dihydroxybutan-2-one 4-phosphate-forming) | H(+) + 1-deoxy-L-glycero-tetrulose 4-phosphate + formate <=> D-ribulose 5-phosphate(2-) | intracellular | 4.1.99.12 | Cpha266_0600 or MetaCyc_GHX4_611_MONOMER | -
MNXR54973_i: riboflavin-5-phosphate phosphohydrolase (acid optimum) | H2O + flavin mononucleotide <=> riboflavin + phosphate | intracellular | 3.1.3.-, 3.1.3.2 | Cpha266_1069 | -
MNXR55877_i: ATP:riboflavin 5'-phosphotransferase | H(+) + flavin mononucleotide + ADP <=> riboflavin + ATP | intracellular | 2.7.1.26 | Cpha266_0372 or MetaCyc_GHX4_380_MONOMER | -
MNXR4584_i: 6,7-Dimethyl-8-(1-D-ribityl)lumazine:6,7-dimethyl-8-(1-D-ribityl)lumazine 2,3-butanediyltransferase | H(+) + riboflavin + 5-amino-6-(D-ribitylamino)uracil <=> H(+) + 2 6,7-dimethyl-8-(1-D-ribityl)lumazine | intracellular | 2.5.1.9 | Cpha266_0952 or MetaCyc_GHX4_975_MONOMER or MetaCyc_GHX4_2596_MONOMER | -
MNXR55878_i: 5-amino-6-(D-ribitylamino)uracil butanedionetransferase | H(+) + 6,7-dimethyl-8-(1-D-ribityl)lumazine + 2 H2O + phosphate <=> H(+) + 1-deoxy-L-glycero-tetrulose 4-phosphate + 5-amino-6-(D-ribitylamino)uracil | intracellular | 2.5.1.78, 2.5.1.9 | Cpha266_2548 or MetaCyc_GHX4_2596_MONOMER | -
MNXR57281_i: CTP:riboflavin 5'-phosphotransferase | H(+) + CDP + flavin mononucleotide <=> riboflavin + CTP(3-) | intracellular | 2.7.1.161 | Cpha266_0372 | -
MNXR57056_i: GTP 8,9-hydrolase (phosphate-forming) | 3 H2O + GTP <=> 2 H(+) + 2-amino-5-formylamino-6-(1-D-ribosylamino)pyrimidin-4(3H)-one 5'-phosphate + 2 phosphate | intracellular | 3.5.4.29 | MetaCyc_GHX4_746_MONOMER | -

Genes: Cpha266_0600, MetaCyc_GHX4_611_MONOMER, Cpha266_0372, MetaCyc_GHX4_380_MONOMER, Cpha266_1069, MetaCyc_GHX4_746_MONOMER, Cpha266_0944, MetaCyc_GHX4_967_MONOMER, Cpha266_2548, MetaCyc_GHX4_2596_MONOMER, Cpha266_0952, MetaCyc_GHX4_975_MONOMER, Cpha266_1116, MetaCyc_GHX4_777_MONOMER, MetaCyc_GHX4_1597_MONOMER, MetaCyc_GHX4_2016_MONOMER, MetaCyc_GHX4_63_MONOMER, MetaCyc_GHX4_808_MONOMER, MetaCyc_GHX4_1998_MONOMER